Pathway: Biosynthesis of cofactors - Paraburkholderia dioscoreae (part 1 of 2)
KEGG pathway pdio01240
Organism: Paraburkholderia dioscoreae (Prokaryotes > Bacteria > Betaproteobacteria > Paraburkholderia)
Genes are placed on KEGG's reference pathway by orthology. The organism may not use every step.
Class: Pathway map

## Heme biosynthesis, plants and bacteria, glutamate => heme (module M00121, complete in this genome)
1. L-Glutamate => L-Glutamyl-tRNA(Glu). tRNA(Glu) + L-Glutamate + ATP <=> L-Glutamyl-tRNA(Glu) + Diphosphate + AMP (R05578, EC 6.1.1.17). Catalysed by glutamyl-tRNA synthetase: gltX (PDMSB3_2639).
2. L-Glutamyl-tRNA(Glu) => (S)-4-Amino-5-oxopentanoate. L-Glutamyl-tRNA(Glu) + NADPH + H+ <=> (S)-4-Amino-5-oxopentanoate + tRNA(Glu) + NADP+ (R04109, EC 1.2.1.70). Catalysed by glutamyl-tRNA reductase: hemA (PDMSB3_3948).
3. (S)-4-Amino-5-oxopentanoate => 5-Aminolevulinate. 5-Aminolevulinate <=> (S)-4-Amino-5-oxopentanoate (R02272, EC 5.4.3.8). Catalysed by glutamate-1-semialdehyde 2,1-aminomutase: PDMSB3_2405.1, hemL (PDMSB3_3415).
4. 5-Aminolevulinate => Porphobilinogen. 2 5-Aminolevulinate <=> Porphobilinogen + 2 H2O (R00036, EC 4.2.1.24). Catalysed by porphobilinogen synthase: hemB (PDMSB3_4050).
5. Porphobilinogen => Hydroxymethylbilane. 4 Porphobilinogen + H2O <=> Hydroxymethylbilane + 4 Ammonia (R00084, EC 2.5.1.61). Catalysed by hydroxymethylbilane synthase: hemC (PDMSB3_0973).
6. Hydroxymethylbilane => Uroporphyrinogen III. Hydroxymethylbilane <=> Uroporphyrinogen III + H2O (R03165, EC 4.2.1.75). Catalysed by uroporphyrinogen III methyltransferase / synthase: PDMSB3_0974.
7. Uroporphyrinogen III => Coproporphyrinogen III. Uroporphyrinogen III <=> Coproporphyrinogen III + 4 CO2 (R03197, EC 4.1.1.37). Catalysed by uroporphyrinogen decarboxylase: hemE (PDMSB3_4291).
8. Coproporphyrinogen III => Protoporphyrinogen IX. Coproporphyrinogen III + Oxygen <=> Protoporphyrinogen IX + 2 CO2 + 2 H2O (R03220, EC 1.3.3.3). Catalysed by coproporphyrinogen III oxidase: hemF (PDMSB3_1269). Alternatively: Coproporphyrinogen III + 2 S-Adenosyl-L-methionine <=> Protoporphyrinogen IX + 2 CO2 + 2 L-Methionine + 2 5'-Deoxyadenosine (R06895, EC 1.3.98.3). Catalysed by oxygen-independent coproporphyrinogen III oxidase: hemN (PDMSB3_3488).
9. Protoporphyrinogen IX => Protoporphyrin. Protoporphyrinogen IX + 3 Acceptor <=> Protoporphyrin + 3 Reduced acceptor (R12605, EC 1.3.99.-). Catalysed by protoporphyrinogen IX oxidase: PDMSB3_3795.
10. Protoporphyrin => Heme. Protoporphyrin + Fe2+ <=> Heme + 2 H+ (R00310, EC 4.98.1.1). Catalysed by protoporphyrin/coproporphyrin ferrochelatase: hemH (PDMSB3_0576).

## Cobalamin biosynthesis, cobyrinate a,c-diamide => cobalamin (module M00122, complete in this genome)
1. Cob(II)yrinate a,c diamide => Adenosyl cobyrinate a,c diamide. 2 ATP + 2 Cob(II)yrinate a,c diamide + [Reduced NADPH---hemoprotein reductase] <=> 2 Triphosphate + 2 Adenosyl cobyrinate a,c diamide + [Oxidized NADPH---hemoprotein reductase] (R12184, EC 2.5.1.17). Catalysed by cob(I)alamin adenosyltransferase: cobO (PDMSB3_0566); cob(I)alamin adenosyltransferase: cobO (PDMSB3_1433.1).
2. Adenosyl cobyrinate a,c diamide => Adenosyl cobyrinate hexaamide. Adenosyl cobyrinate a,c diamide + 4 L-Glutamine + 4 ATP + 4 H2O <=> Adenosyl cobyrinate hexaamide + 4 L-Glutamate + 4 Orthophosphate + 4 ADP (R05225, EC 6.3.5.10). Catalysed by adenosylcobyric acid synthase: cobQ (PDMSB3_0885).
3. Adenosyl cobyrinate hexaamide => Adenosyl cobinamide. ATP + Adenosyl cobyrinate hexaamide + (R)-1-Aminopropan-2-ol <=> ADP + Orthophosphate + Adenosyl cobinamide (R07302, EC 6.3.1.10). Catalysed by cobalamin biosynthesis protein CobC: cobC (PDMSB3_0882); adenosylcobinamide-phosphate synthase: cobD (PDMSB3_0883), cobD (PDMSB3_3274).
4. Adenosyl cobinamide => Adenosyl cobinamide phosphate. Adenosyl cobinamide + ATP <=> Adenosyl cobinamide phosphate + ADP (R05221, EC 2.7.1.156). Catalysed by adenosylcobinamide kinase / adenosylcobinamide-phosphate guanylyltransferase: cobP (PDMSB3_0884). Alternatively: Adenosyl cobinamide + GTP <=> Adenosyl cobinamide phosphate + GDP (R06558, EC 2.7.1.156). Catalysed by adenosylcobinamide kinase / adenosylcobinamide-phosphate guanylyltransferase: cobP.
Alternative to steps 3-4: Adenosyl cobyrinate hexaamide => Adenosyl cobinamide phosphate. Adenosyl cobyrinate hexaamide + D-1-Aminopropan-2-ol O-phosphate + ATP <=> Adenosyl cobinamide phosphate + ADP + Orthophosphate (R06529, EC 6.3.1.10). Catalysed by cobalamin biosynthesis protein CobC: cobC; adenosylcobinamide-phosphate synthase: cobD.
5. Adenosyl cobinamide phosphate => Adenosine-GDP-cobinamide. Adenosyl cobinamide phosphate + GTP <=> Adenosine-GDP-cobinamide + Diphosphate (R05222, EC 2.7.7.62). Catalysed by adenosylcobinamide kinase / adenosylcobinamide-phosphate guanylyltransferase: cobP.
6. New starting compound: Dimethylbenzimidazole => N1-(5-Phospho-alpha-D-ribosyl)-5,6-dimethylbenzimidazole. Nicotinate D-ribonucleotide + Dimethylbenzimidazole <=> Nicotinate + N1-(5-Phospho-alpha-D-ribosyl)-5,6-dimethylbenzimidazole + H+ (R04148, EC 2.4.2.21). Catalysed by nicotinate-nucleotide--dimethylbenzimidazole phosphoribosyltransferase: cobT (PDMSB3_0878).
7. N1-(5-Phospho-alpha-D-ribosyl)-5,6-dimethylbenzimidazole => alpha-Ribazole. N1-(5-Phospho-alpha-D-ribosyl)-5,6-dimethylbenzimidazole + H2O <=> alpha-Ribazole + Orthophosphate (R04594, EC 3.1.3.73). Catalysed by alpha-ribazole phosphatase: PDMSB3_0880.
8. Adenosine-GDP-cobinamide + alpha-Ribazole => Cobamide coenzyme. Cobamide coenzyme + GMP <=> Adenosine-GDP-cobinamide + alpha-Ribazole (R05223, EC 2.7.8.26). Catalysed by adenosylcobinamide-GDP ribazoletransferase: cobS (PDMSB3_0879).

## Ubiquinone biosynthesis, prokaryotes, chorismate (+ polyprenyl-PP) => ubiquinol (module M00117, complete in this genome)
1. Chorismate <=> 4-Hydroxybenzoate. 4-Hydroxybenzoate + Pyruvate <=> Chorismate (R01302, EC 4.1.3.40). Catalysed by chorismate lyase: ubiC (PDMSB3_1196).
2. 4-Hydroxybenzoate + all-trans-Polyprenyl diphosphate => 4-Hydroxy-3-polyprenylbenzoate. all-trans-Polyprenyl diphosphate + 4-Hydroxybenzoate <=> 4-Hydroxy-3-polyprenylbenzoate + Diphosphate (R05000, EC 2.5.1.39). Catalysed by 4-hydroxybenzoate polyprenyltransferase: ubiA (PDMSB3_0559).
3. 4-Hydroxy-3-polyprenylbenzoate => 2-Polyprenylphenol. 2-Polyprenylphenol + CO2 <=> 4-Hydroxy-3-polyprenylbenzoate (R04985, EC 4.1.1.98). Catalysed by 4-hydroxy-3-polyprenylbenzoate decarboxylase: ubiD (PDMSB3_3473); flavin prenyltransferase: ubiX (PDMSB3_0740.1), ubiX (PDMSB3_3952).
4. 2-Polyprenylphenol => 2-Polyprenyl-6-hydroxyphenol. 2-Polyprenylphenol + NADPH + H+ + Oxygen <=> 2-Polyprenyl-6-hydroxyphenol + NADP+ + H2O (R08768, EC 1.14.13.240). Catalysed by 2-polyprenylphenol 6-hydroxylase: PDMSB3_3931.
5. 2-Polyprenyl-6-hydroxyphenol => 2-Polyprenyl-6-methoxyphenol. 2-Polyprenyl-6-hydroxyphenol + S-Adenosyl-L-methionine <=> 2-Polyprenyl-6-methoxyphenol + S-Adenosyl-L-homocysteine (R08769, EC 2.1.1.222). Catalysed by 2-polyprenyl-6-hydroxyphenyl methylase / 3-demethylubiquinone-9 3-methyltransferase: ubiG (PDMSB3_3316).
6. 2-Polyprenyl-6-methoxyphenol => 2-Methoxy-6-all-trans-polyprenyl-1,4-benzoquinol. 2-Polyprenyl-6-methoxyphenol + Oxygen <=> 2-Methoxy-6-all-trans-polyprenyl-1,4-benzoquinol + H2O (R12658, EC 1.14.13.-). Catalysed by 2-octaprenyl-6-methoxyphenol hydroxylase: PDMSB3_3748.
7. 2-Methoxy-6-all-trans-polyprenyl-1,4-benzoquinol => 5-Methoxy-2-methyl-3-(all-trans-polyprenyl)benzene-1,4-diol. S-Adenosyl-L-methionine + 2-Methoxy-6-all-trans-polyprenyl-1,4-benzoquinol <=> S-Adenosyl-L-homocysteine + 5-Methoxy-2-methyl-3-(all-trans-polyprenyl)benzene-1,4-diol (R09737, EC 2.1.1.201). Catalysed by demethylmenaquinone methyltransferase / 2-methoxy-6-polyprenyl-1,4-benzoquinol methylase: ubiE (PDMSB3_0487).
8. 5-Methoxy-2-methyl-3-(all-trans-polyprenyl)benzene-1,4-diol => 3-Demethylubiquinol. 5-Methoxy-2-methyl-3-(all-trans-polyprenyl)benzene-1,4-diol + Reduced acceptor + Oxygen <=> 3-Demethylubiquinol + Acceptor + H2O (R12067, EC 1.14.99.60). Catalysed by 3-demethoxyubiquinol 3-hydroxylase: coq (PDMSB3_3900).
9. 3-Demethylubiquinol => Ubiquinol. S-Adenosyl-L-methionine + 3-Demethylubiquinol <=> S-Adenosyl-L-homocysteine + Ubiquinol (R12657, EC 2.1.1.64). Catalysed by 2-polyprenyl-6-hydroxyphenyl methylase / 3-demethylubiquinone-9 3-methyltransferase: ubiG.

## NAD biosynthesis, aspartate => quinolinate => NAD (module M00115, complete in this genome)
1. L-Aspartate => Iminoaspartate. L-Aspartate + Oxygen <=> Iminoaspartate + Hydrogen peroxide (R00481, EC 1.4.3.16). Catalysed by L-aspartate oxidase: nadB (PDMSB3_3548). Alternatively: L-Aspartate + NAD+ <=> Iminoaspartate + NADH + H+ (R07410, EC 1.4.1.21). Catalysed by aspartate dehydrogenase: nadX (PDMSB3_3298.1). Alternatively: L-Aspartate + NADP+ <=> Iminoaspartate + NADPH + H+ (R07407, EC 1.4.1.21). Catalysed by aspartate dehydrogenase: nadX.
2. Iminoaspartate => Quinolinate. Quinolinate + 2 H2O + Orthophosphate <=> Iminoaspartate + Glycerone phosphate (R04292, EC 2.5.1.72). Catalysed by quinolinate synthase: nadA (PDMSB3_3550).
3. Quinolinate => Nicotinate D-ribonucleotide. Nicotinate D-ribonucleotide + Diphosphate + CO2 <=> Quinolinate + 5-Phospho-alpha-D-ribose 1-diphosphate (R03348, EC 2.4.2.19). Catalysed by nicotinate-nucleotide pyrophosphorylase (carboxylating): nadC (PDMSB3_3549).
4. Nicotinate D-ribonucleotide => Deamino-NAD+. ATP + Nicotinate D-ribonucleotide <=> Diphosphate + Deamino-NAD+ (R03005, EC 2.7.7.18). Catalysed by nicotinate-nucleotide adenylyltransferase: nadD (PDMSB3_1268).
5. Deamino-NAD+ => NAD+. ATP + Deamino-NAD+ + Ammonia <=> AMP + Diphosphate + NAD+ (R00189, EC 6.3.1.5). Catalysed by NAD+ synthase: nadE (PDMSB3_1169.1). Alternatively: ATP + Deamino-NAD+ + L-Glutamine + H2O <=> AMP + Diphosphate + NAD+ + L-Glutamate (R00257, EC 6.3.5.1). Catalysed by NAD+ synthase (glutamine-hydrolysing): nadE (PDMSB3_1136).

## Tetrahydrofolate biosynthesis, GTP => THF (module M00126, complete in this genome)
1. GTP => Formamidopyrimidine nucleoside triphosphate. GTP + H2O <=> Formamidopyrimidine nucleoside triphosphate (R00428, EC 3.5.4.16). Catalysed by GTP cyclohydrolase IA: folE (PDMSB3_2735.1); GTP cyclohydrolase IB: folE (PDMSB3_0229.1).
2. Formamidopyrimidine nucleoside triphosphate => 2,5-Diaminopyrimidine nucleoside triphosphate. Formamidopyrimidine nucleoside triphosphate + H2O <=> 2,5-Diaminopyrimidine nucleoside triphosphate + Formate (R05046, EC 3.5.4.16). Catalysed by GTP cyclohydrolase IA: folE; GTP cyclohydrolase IB: folE.
3. 2,5-Diaminopyrimidine nucleoside triphosphate <=> 2,5-Diamino-6-(5'-triphosphoryl-3',4'-trihydroxy-2'-oxopentyl)-amino-4-oxopyrimidine (R05048, EC 3.5.4.16). Catalysed by GTP cyclohydrolase IA: folE; GTP cyclohydrolase IB: folE.
4. 2,5-Diamino-6-(5'-triphosphoryl-3',4'-trihydroxy-2'-oxopentyl)-amino-4-oxopyrimidine => 7,8-Dihydroneopterin 3'-triphosphate. 7,8-Dihydroneopterin 3'-triphosphate + H2O <=> 2,5-Diamino-6-(5'-triphosphoryl-3',4'-trihydroxy-2'-oxopentyl)-amino-4-oxopyrimidine (R04639, EC 3.5.4.16). Catalysed by GTP cyclohydrolase IA: folE; GTP cyclohydrolase IB: folE.
5. 7,8-Dihydroneopterin 3'-triphosphate => Dihydroneopterin phosphate. 7,8-Dihydroneopterin 3'-triphosphate + H2O <=> Dihydroneopterin phosphate + Diphosphate (R04638, EC 3.6.1.67). Catalysed by dihydroneopterin triphosphate diphosphatase: nudB (PDMSB3_0495).
6. Dihydroneopterin phosphate => 7,8-Dihydroneopterin. Reaction R04621. No gene is listed for this step.
7. 7,8-Dihydroneopterin => 6-(Hydroxymethyl)-7,8-dihydropterin. 7,8-Dihydroneopterin <=> Glycolaldehyde + 6-(Hydroxymethyl)-7,8-dihydropterin (R03504, EC 4.1.2.25). Catalysed by 7,8-dihydroneopterin aldolase/epimerase/oxygenase: PDMSB3_0624.1, PDMSB3_4148.
8. 6-(Hydroxymethyl)-7,8-dihydropterin => 6-Hydroxymethyl-7,8-dihydropterin diphosphate. ATP + 6-(Hydroxymethyl)-7,8-dihydropterin <=> AMP + 6-Hydroxymethyl-7,8-dihydropterin diphosphate (R03503, EC 2.7.6.3). Catalysed by 2-amino-4-hydroxy-6-hydroxymethyldihydropteridine diphosphokinase: PDMSB3_0587.
9. From the product of step 7: 6-(Hydroxymethyl)-7,8-dihydropterin => Dihydropteroate. 6-(Hydroxymethyl)-7,8-dihydropterin + 4-Aminobenzoate <=> Dihydropteroate + H2O (R03066, EC 2.5.1.15). Catalysed by dihydropteroate synthase: folP (PDMSB3_3161).
10. From the product of step 8: 6-Hydroxymethyl-7,8-dihydropterin diphosphate => Dihydropteroate. 6-Hydroxymethyl-7,8-dihydropterin diphosphate + 4-Aminobenzoate <=> Diphosphate + Dihydropteroate (R03067, EC 2.5.1.15). Catalysed by dihydropteroate synthase: folP.
11. Dihydropteroate => Dihydrofolate. ATP + Dihydropteroate + L-Glutamate <=> ADP + Orthophosphate + Dihydrofolate (R02237, EC 6.3.2.12, 6.3.2.17). Catalysed by dihydrofolate synthase / folylpolyglutamate synthase: folC (PDMSB3_0175.1).
12. Dihydrofolate <=> Tetrahydrofolate. Tetrahydrofolate + NAD+ <=> Dihydrofolate + NADH + H+ (R00936, EC 1.5.1.3). Catalysed by dihydrofolate reductase: dfrA (PDMSB3_3266). Alternatively: Tetrahydrofolate + NADP+ <=> Dihydrofolate + NADPH + H+ (R00939, EC 1.5.1.3). Catalysed by dihydrofolate reductase: dfrA.

## Pyrimidine ribonucleotide biosynthesis, UMP => UDP/UTP,CDP/CTP (module M00052, complete in this genome)
1. UMP <=> UDP. ATP + UMP <=> ADP + UDP (R00158, EC 2.7.4.22). Catalysed by uridylate kinase: pyrH (PDMSB3_2591).
2. UDP <=> UTP. ATP + UDP <=> ADP + UTP (R00156, EC 2.7.4.6). Catalysed by nucleoside-diphosphate kinase: ndk (PDMSB3_2828).
3. UTP => CTP. ATP + UTP + Ammonia <=> ADP + Orthophosphate + CTP (R00571, EC 6.3.4.2). Catalysed by CTP synthase: pyrG (PDMSB3_2847). Alternatively: ATP + UTP + L-Glutamine + H2O <=> ADP + Orthophosphate + CTP + L-Glutamate (R00573, EC 6.3.4.2). Catalysed by CTP synthase: pyrG.
4. CTP <=> CDP. ATP + CDP <=> ADP + CTP (R00570, EC 2.7.4.6). Catalysed by nucleoside-diphosphate kinase: ndk.

## Pantothenate biosynthesis, valine/L-aspartate => pantothenate (module M00119, complete in this genome)
1. L-Valine <=> 3-Methyl-2-oxobutanoic acid. L-Valine + 2-Oxoglutarate <=> 3-Methyl-2-oxobutanoic acid + L-Glutamate (R01214, EC 2.6.1.42). Catalysed by branched-chain amino acid aminotransferase: ilvE (PDMSB3_3087.1), ilvE (PDMSB3_3685).
2. 3-Methyl-2-oxobutanoic acid => 2-Dehydropantoate. 5,10-Methylenetetrahydrofolate + 3-Methyl-2-oxobutanoic acid + H2O <=> Tetrahydrofolate + 2-Dehydropantoate (R01226, EC 2.1.2.11). Catalysed by 3-methyl-2-oxobutanoate hydroxymethyltransferase: panB (PDMSB3_0585).
3. 2-Dehydropantoate => (R)-Pantoate. (R)-Pantoate + NADP+ <=> 2-Dehydropantoate + NADPH + H+ (R02472, EC 1.1.1.169). Catalysed by 2-dehydropantoate 2-reductase: PDMSB3_0840.1, PDMSB3_1881.1, PDMSB3_2471.1, ykpB (PDMSB3_2646.1).
4. New starting compound: L-Aspartate => beta-Alanine. L-Aspartate <=> beta-Alanine + CO2 (R00489, EC 4.1.1.11). Catalysed by aspartate 1-decarboxylase: panD (PDMSB3_0889).
5. (R)-Pantoate + beta-Alanine => Pantothenate. ATP + (R)-Pantoate + beta-Alanine <=> AMP + Diphosphate + Pantothenate (R02473, EC 6.3.2.1). Catalysed by pantoate--beta-alanine ligase: panC (PDMSB3_0890).

## Coenzyme A biosynthesis, pantothenate => CoA (module M00120, complete in this genome)
1. Pantothenate => D-4'-Phosphopantothenate. ATP + Pantothenate <=> ADP + D-4'-Phosphopantothenate (R03018, EC 2.7.1.33). Catalysed by type III pantothenate kinase: coaX (PDMSB3_0312).
2. D-4'-Phosphopantothenate => (R)-4'-Phosphopantothenoyl-L-cysteine. CTP + D-4'-Phosphopantothenate + L-Cysteine <=> CMP + Diphosphate + (R)-4'-Phosphopantothenoyl-L-cysteine (R04231, EC 6.3.2.5). Catalysed by phosphopantothenoylcysteine decarboxylase / phosphopantothenate---cysteine ligase: dfp (PDMSB3_3558).
3. (R)-4'-Phosphopantothenoyl-L-cysteine => Pantetheine 4'-phosphate. (R)-4'-Phosphopantothenoyl-L-cysteine <=> Pantetheine 4'-phosphate + CO2 (R03269, EC 4.1.1.36). Catalysed by phosphopantothenoylcysteine decarboxylase / phosphopantothenate---cysteine ligase: dfp.
4. Pantetheine 4'-phosphate => Dephospho-CoA. ATP + Pantetheine 4'-phosphate <=> Diphosphate + Dephospho-CoA (R03035, EC 2.7.7.3). Catalysed by pantetheine-phosphate adenylyltransferase: coaD (PDMSB3_0406).
5. Dephospho-CoA => CoA. ATP + Dephospho-CoA <=> ADP + CoA (R00130, EC 2.7.1.24). Catalysed by dephospho-CoA kinase: coaE (PDMSB3_3874).

## Biotin biosynthesis, pimeloyl-ACP/CoA => biotin (module M00123, complete in this genome)
1. Pimeloyl-[acyl-carrier protein] => 8-Amino-7-oxononanoate. Pimeloyl-[acyl-carrier protein] + L-Alanine <=> 8-Amino-7-oxononanoate + Acyl-carrier protein + CO2 (R10124, EC 2.3.1.47). Catalysed by 8-amino-7-oxononanoate synthase: bioF (PDMSB3_0274).
2. New starting compound: Pimeloyl-CoA => 8-Amino-7-oxononanoate. Pimeloyl-CoA + L-Alanine <=> 8-Amino-7-oxononanoate + CoA + CO2 (R03210, EC 2.3.1.47). Catalysed by 8-amino-7-oxononanoate synthase: bioF.
3. 8-Amino-7-oxononanoate => 7,8-Diaminononanoate. S-Adenosyl-L-methionine + 8-Amino-7-oxononanoate <=> S-Adenosyl-4-methylthio-2-oxobutanoate + 7,8-Diaminononanoate (R03231, EC 2.6.1.62). Catalysed by adenosylmethionine---8-amino-7-oxononanoate aminotransferase: bioA (PDMSB3_0275).
4. 7,8-Diaminononanoate => Dethiobiotin. ATP + 7,8-Diaminononanoate + CO2 <=> ADP + Orthophosphate + Dethiobiotin (R03182, EC 6.3.3.3). Catalysed by dethiobiotin synthetase: bioD (PDMSB3_0273).
5. Dethiobiotin => Biotin. Dethiobiotin + Sulfur donor + 2 S-Adenosyl-L-methionine + 2 e- + 2 H+ <=> Biotin + 2 L-Methionine + 2 5'-Deoxyadenosine (R01078, EC 2.8.1.6). Catalysed by biotin synthase: bioB (PDMSB3_0272).

## Molybdenum cofactor biosynthesis, GTP => molybdenum cofactor (module M00880, complete in this genome)
1. GTP => (8S)-3',8-Cyclo-7,8-dihydroguanosine 5'-triphosphate. GTP + S-Adenosyl-L-methionine + Reduced acceptor <=> (8S)-3',8-Cyclo-7,8-dihydroguanosine 5'-triphosphate + 5'-Deoxyadenosine + L-Methionine + Acceptor (R09394, EC 4.1.99.22). Catalysed by GTP 3',8-cyclase: moaA (PDMSB3_0041.2), moaA (PDMSB3_3229).
2. (8S)-3',8-Cyclo-7,8-dihydroguanosine 5'-triphosphate => Precursor Z. (8S)-3',8-Cyclo-7,8-dihydroguanosine 5'-triphosphate + H2O <=> Precursor Z + Diphosphate (R11372, EC 4.6.1.17). Catalysed by cyclic pyranopterin monophosphate synthase: moaC (PDMSB3_3693).
3. Precursor Z => Molybdopterin. Precursor Z + 2 Thiocarboxy-[sulfur-carrier protein] <=> Molybdopterin + 2 Sulfur-carrier protein (R09395, EC 2.8.1.12). Catalysed by molybdopterin synthase catalytic subunit: moaE (PDMSB3_1915).
4. Molybdopterin => Adenylated molybdopterin. ATP + Molybdopterin <=> Diphosphate + Adenylated molybdopterin (R09726, EC 2.7.7.75). Catalysed by molybdopterin adenylyltransferase: mogA (PDMSB3_3269).
5. Adenylated molybdopterin => Molybdoenzyme molybdenum cofactor. Adenylated molybdopterin + Molybdate <=> Molybdoenzyme molybdenum cofactor + AMP + H2O (R09735, EC 2.10.1.1). Catalysed by molybdopterin molybdotransferase: PDMSB3_1913, moeA (PDMSB3_3231).

## Adenine ribonucleotide biosynthesis, IMP => ADP,ATP (module M00049, complete in this genome)
1. IMP => N6-(1,2-Dicarboxyethyl)-AMP. GTP + IMP + L-Aspartate <=> GDP + Orthophosphate + N6-(1,2-Dicarboxyethyl)-AMP (R01135, EC 6.3.4.4). Catalysed by adenylosuccinate synthase: purA (PDMSB3_2814).
2. N6-(1,2-Dicarboxyethyl)-AMP => AMP. N6-(1,2-Dicarboxyethyl)-AMP <=> Fumarate + AMP (R01083, EC 4.3.2.2). Catalysed by adenylosuccinate lyase: purB (PDMSB3_3778).
3. AMP => ADP. ATP + AMP <=> 2 ADP (R00127, EC 2.7.4.3). Catalysed by adenylate kinase: adk (PDMSB3_3603).
4. ADP => ATP. ATP + NDP <=> ADP + Nucleoside triphosphate (R00331, EC 2.7.4.6). Catalysed by nucleoside-diphosphate kinase: ndk.

## Lipoic acid biosynthesis, plants and bacteria, octanoyl-ACP => dihydrolipoyl-E2/H (module M00881, complete in this genome)
1. Octanoyl-[acp] => [Lipoyl-carrier protein E2]-N6-octanoyl-L-lysine. Octanoyl-[acp] + Lipoyl-carrier protein E2 <=> [Lipoyl-carrier protein E2]-N6-octanoyl-L-lysine + Acyl-carrier protein (R12427, EC 2.3.1.181). Catalysed by lipoyl(octanoyl) transferase: lipB (PDMSB3_0327).
2. [Lipoyl-carrier protein E2]-N6-octanoyl-L-lysine => Enzyme N6-(dihydrolipoyl)lysine. [Lipoyl-carrier protein E2]-N6-octanoyl-L-lysine + [Fe-S] cluster scaffold protein carrying a [4Fe-4S]2+ cluster + 2 S-Adenosyl-L-methionine + 2 Reduced [2Fe-2S] ferredoxin + 8 H+ <=> Enzyme N6-(dihydrolipoyl)lysine + [Fe-S] cluster scaffold protein + 2 Hydrogen sulfide + 4 Fe2+ + 2 L-Methionine + 2 5'-Deoxyadenosine + 2 Oxidized [2Fe-2S] ferredoxin (R12423, EC 2.8.1.8). Catalysed by lipoyl synthase: lipA (PDMSB3_0328), lipA (PDMSB3_3135.1).
3. From the substrate of step 1: Octanoyl-[acp] => [Glycine cleavage system H]-N6-octanoyl-L-lysine. Octanoyl-[acp] + Glycine cleavage system H <=> [Glycine cleavage system H]-N6-octanoyl-L-lysine + Acyl-carrier protein (R12428, EC 2.3.1.181). Catalysed by lipoyl(octanoyl) transferase: lipB.
4. [Glycine cleavage system H]-N6-octanoyl-L-lysine => Dihydrolipoylprotein. [Glycine cleavage system H]-N6-octanoyl-L-lysine + [Fe-S] cluster scaffold protein carrying a [4Fe-4S]2+ cluster + 2 S-Adenosyl-L-methionine + 2 Reduced [2Fe-2S] ferredoxin + 8 H+ <=> Dihydrolipoylprotein + [Fe-S] cluster scaffold protein + 2 Hydrogen sulfide + 4 Fe2+ + 2 L-Methionine + 2 5'-Deoxyadenosine + 2 Oxidized [2Fe-2S] ferredoxin (R12424, EC 2.8.1.8). Catalysed by lipoyl synthase: lipA.

## Glutathione biosynthesis, glutamate => glutathione (module M00118, complete in this genome)
1. L-Glutamate => gamma-L-Glutamyl-L-cysteine. ATP + L-Glutamate + L-Cysteine <=> ADP + Orthophosphate + gamma-L-Glutamyl-L-cysteine (R00894, EC 6.3.2.2). Catalysed by glutamate---cysteine ligase: PDMSB3_0353, gshA (PDMSB3_4357).
2. gamma-L-Glutamyl-L-cysteine => Glutathione. ATP + gamma-L-Glutamyl-L-cysteine + Glycine <=> ADP + Orthophosphate + Glutathione (R00497, EC 6.3.2.3). Catalysed by glutathione synthase: gshB (PDMSB3_0354).

## Cobalamin biosynthesis, anaerobic, uroporphyrinogen III => sirohydrochlorin => cobyrinate a,c-diamide (module M00924, partly present)
1. Uroporphyrinogen III => Precorrin 2. 2 S-Adenosyl-L-methionine + Uroporphyrinogen III <=> 2 S-Adenosyl-L-homocysteine + Precorrin 2 (R03194, EC 2.1.1.107). Catalysed by uroporphyrin-III C-methyltransferase: PDMSB3_0854, cobA (PDMSB3_1435.1), cobA (PDMSB3_2110); uroporphyrinogen III methyltransferase / synthase: PDMSB3_0974.
2. Precorrin 2 => Sirohydrochlorin. Reaction R03947. No gene is listed for this step.
3. Sirohydrochlorin => Cobalt-sirohydrochlorin. Sirohydrochlorin + Cobalt ion <=> Cobalt-sirohydrochlorin + 2 H+ (R05807, EC 4.99.1.3). Catalysed by sirohydrochlorin cobaltochelatase: PDMSB3_0859.
4. Cobalt-sirohydrochlorin => Cobalt-factor III. Cobalt-sirohydrochlorin + S-Adenosyl-L-methionine <=> Cobalt-factor III + S-Adenosyl-L-homocysteine (R05808, EC 2.1.1.151). Catalysed by precorrin-2/cobalt-factor-2 C20-methyltransferase: cobI (PDMSB3_1863.1).
5. Cobalt-factor III => Cobalt-precorrin 4. S-Adenosyl-L-methionine + Cobalt-factor III + Reduced acceptor <=> S-Adenosyl-L-homocysteine + Cobalt-precorrin 4 + Acceptor (R11580, EC 2.1.1.272). Catalysed by cobalt-precorrin 5A hydrolase / cobalt-factor III methyltransferase / precorrin-3B C17-methyltransferase: PDMSB3_1864.1.
6. Cobalt-precorrin 4 => Cobalt-precorrin 5A. Cobalt-precorrin 4 + S-Adenosyl-L-methionine <=> Cobalt-precorrin 5A + S-Adenosyl-L-homocysteine (R05810, EC 2.1.1.271). Catalysed by precorrin-4/cobalt-precorrin-4 C11-methyltransferase: cobM (PDMSB3_1857.1).
7. Cobalt-precorrin 5A => Cobalt-precorrin 5B. Cobalt-precorrin 5A + H2O <=> Cobalt-precorrin 5B + Acetaldehyde (R07772, EC 3.7.1.12). Catalysed by cobalt-precorrin 5A hydrolase: PDMSB3_1434.1; cobalt-precorrin 5A hydrolase / cobalt-factor III methyltransferase / precorrin-3B C17-methyltransferase: PDMSB3_1864.1.
8. Cobalt-precorrin 5B => Cobalt-precorrin 6. Cobalt-precorrin 5B + S-Adenosyl-L-methionine <=> Cobalt-precorrin 6 + S-Adenosyl-L-homocysteine (R07773, EC 2.1.1.195). Catalysed by cobalt-precorrin-5B (C1)-methyltransferase: cbiD (PDMSB3_1859.1).
9. Cobalt-precorrin 6 => Cobalt-dihydro-precorrin 6. Cobalt-precorrin 6 + NADH + H+ <=> Cobalt-dihydro-precorrin 6 + NAD+ (R05812, EC 1.3.1.106). Catalysed by precorrin-6A/cobalt-precorrin-6A reductase: cobK (PDMSB3_1858.1).
10. Cobalt-dihydro-precorrin 6 => Cobalt-precorrin 7. Cobalt-dihydro-precorrin 6 + S-Adenosyl-L-methionine <=> Cobalt-precorrin 7 + S-Adenosyl-L-homocysteine + CO2 (R07774, EC 2.1.1.196). Catalysed by precorrin-6B C5,15-methyltransferase / cobalt-precorrin-6B C5,C15-methyltransferase: cobL (PDMSB3_1860.1).
11. Cobalt-precorrin 7 => Cobalt-precorrin 8. Cobalt-precorrin 7 + S-Adenosyl-L-methionine <=> Cobalt-precorrin 8 + S-Adenosyl-L-homocysteine (R07775, EC 2.1.1.289). Catalysed by precorrin-6B C5,15-methyltransferase / cobalt-precorrin-6B C5,C15-methyltransferase: cobL.
12. Cobalt-precorrin 8 <=> Cobyrinate (R05814, EC 5.4.99.60). Catalysed by precorrin-8X/cobalt-precorrin-8 methylmutase: cobH (PDMSB3_1862.1).
13. Cobyrinate => Cob(II)yrinate a,c diamide. Cobyrinate + 2 L-Glutamine + 2 ATP + 2 H2O <=> Cob(II)yrinate a,c diamide + 2 L-Glutamate + 2 ADP + 2 Orthophosphate (R05815, EC 6.3.5.11). Catalysed by cobyrinic acid a,c-diamide synthase: cobB (PDMSB3_1432.1).

## Cobalamin biosynthesis, aerobic, uroporphyrinogen III => precorrin 2 => cobyrinate a,c-diamide (module M00925, partly present)
1. Uroporphyrinogen III => Precorrin 2. Reaction R03194 (PDMSB3_0854, cobA, PDMSB3_0974), as in step 1 of module M00924.
